Vitamin B6 metabolism in Gardnerella vaginalis
Subsystem of 2702.178 (emmamglass/bacterialvaginosis_interactions), a genome-scale metabolic model of Gardnerella vaginalis. It holds 3 reactions and 2 genes.
The model file names no subsystems; reactions are grouped by the subsystem or pathway that their identifiers have in BiGG, VMH, KEGG or MetaCyc, so a group may be only a fragment of its pathway.
Gene identifiers with a prefix, such as gvh:HMPREF9231_0704, appear to be sequence matches in KEGG and can belong to other species.

- 4-(Phosphonooxy)-threonine + H2O → 4-Hydroxy-L-threonine + Phosphate in the cytosol. O-Phospho-4-hydroxy-L-threonine phospho-lyase (adding water) (EC 4.2.3.1), encoded by gvh:HMPREF9231_0704.
- Pyridoxol + NADP ⇌ Pyridoxal + NADPH + H+ in the cytosol. PYRIDOXINE-4-DEHYDROGENASE-RXN (EC 1.1.1.65), encoded by gvg:HMPREF0421_20336.
- ATP + Pyridoxal ⇌ ADP + Pyridoxal phosphate + H+ in the cytosol. ATP:pyridoxal 5'-phosphotransferase (EC 2.7.1.35), no gene assigned.